One subsystem of NT5026 (franciscozorrilla/melanie_screen_GEMs), a genome-scale metabolic model of an organism or community that the file does not name: 5 reactions and 4 genes.
The model file names no subsystems; reactions are grouped by the subsystem or pathway that their identifiers have in BiGG, VMH, KEGG or MetaCyc, so a group may be only a fragment of its pathway.

1. Phenylacetate-CoA ligase (hydroxyphenylacetate), EC 6.2.1.-
   ATP + CoA + 4-Hydroxyphenylacetate -> AMP + Diphosphate + 4 Hydroxyphenylacetyl CoA C29H42N7O18P3S  (cytosol)
   Genes: NZ_CP022464_2_4826 or NZ_CP022464_2_5300

2. Phenylacetate-CoA ligase (indoleacetate)
   ATP + CoA + Indole 3 acetate -> AMP + Diphosphate + S-2-(indol-3-yl)acetyl-CoA  (cytosol)
   Genes: NZ_CP022464_2_4826 or NZ_CP022464_2_5300

3. Pyridoxal-5-phosphate synthase
   Glyceraldehyde 3-phosphate + L-Glutamine + Alpha-D-Ribose 5-phosphate -> L-Glutamate + H+ + 3 H2O + Phosphate + Pyridoxal 5'-phosphate  (cytosol)

4. Ornithine transacetylase, EC 2.3.1.35
   N2-Acetyl-L-ornithine + L-Glutamate <-> N-Acetyl-L-glutamate + Ornithine  (cytosol)
   Genes: NZ_CP022464_2_4274 or NZ_CP022464_2_963

5. Phosphoserine:homoserine phosphotransferase
   L-Homoserine + O-Phospho-L-serine -> O-Phospho-L-homoserine + L-Serine  (cytosol)

Genes: NZ_CP022464_2_4274, NZ_CP022464_2_963, NZ_CP022464_2_4826, NZ_CP022464_2_5300

Subsystem: Amino Acid Metabolism